Naphthalene degradation in an organism or community that the file does not name
Subsystem of Lactobacillus_SEED_model (SystemsBioinformatics/pub-data), a genome-scale metabolic model of an organism or community that the file does not name. It holds 7 reactions and 7 genes.
The model file names no subsystems; reactions are grouped by the subsystem or pathway that their identifiers have in BiGG, VMH, KEGG or MetaCyc, so a group may be only a fragment of its pathway.

reaction | equation | compartment | EC | gene rule | PMID
R_rxn04723_c0: R06914 | H2O + NAD + 3-Methylsalicylaldehyde <-> 2 H+ + NADH + 3-Methylsalicylate | cytosol_0 | 1.2.1.- | NC_004567.2_prot_YP_004889214.1_1110 or NC_004567.2_prot_YP_004890238.1_2124 | -
R_rxn04736_c0: 2 naphthylmethanol NAD plus oxidoreductase | NAD + (2-Naphthyl)methanol <-> H+ + NADH + 2-Naphthaldehyde | cytosol_0 | 1.1.1.1 | NC_004567.2_prot_YP_004890618.1_2496 or NC_004567.2_prot_YP_004891130.1_2992 or NC_004567.2_prot_YP_004890476.1_2362 or NC_004567.2_prot_YP_004889483.1_1378 or NC_004567.2_prot_YP_004888365.1_272 | -
R_rxn04737_c0: R06928 | H2O + NAD + 2-Naphthaldehyde <-> 2 H+ + NADH + 2-Naphthoic acid | cytosol_0 | 1.2.1.- | NC_004567.2_prot_YP_004890238.1_2124 or NC_004567.2_prot_YP_004889214.1_1110 | -
R_rxn02107_c0: salicylaldehyde NAD plus oxidoreductase | H2O + NAD + Salicylaldehyde <-> 2 H+ + NADH + SALC | cytosol_0 | 1.2.1.-, 1.2.1.65 | NC_004567.2_prot_YP_004890238.1_2124 or NC_004567.2_prot_YP_004889214.1_1110 | -
R_rxn04726_c0: 1 hydroxymethylnaphthalene NAD plus oxidoreductase | NAD + 1-Naphthalenemethanol <-> H+ + NADH + 1-Naphthaldehyde | cytosol_0 | 1.1.1.1 | NC_004567.2_prot_YP_004889483.1_1378 or NC_004567.2_prot_YP_004890476.1_2362 or NC_004567.2_prot_YP_004891130.1_2992 or NC_004567.2_prot_YP_004888365.1_272 or NC_004567.2_prot_YP_004890618.1_2496 | -
R_rxn04727_c0: R06918 | H2O + NAD + 1-Naphthaldehyde <-> 2 H+ + NADH + 1-Naphthoic acid | cytosol_0 | 1.2.1.- | NC_004567.2_prot_YP_004890238.1_2124 or NC_004567.2_prot_YP_004889214.1_1110 | -
R_rxn04744_c0: R06935 | H2O + NAD + 4-Hydroxymethylsalicylaldehyde <-> 2 H+ + NADH + 4-Hydroxymethylsalicylate | cytosol_0 | 1.2.1.- | NC_004567.2_prot_YP_004889214.1_1110 or NC_004567.2_prot_YP_004890238.1_2124 | -

Genes: NC_004567.2_prot_YP_004889214.1_1110, NC_004567.2_prot_YP_004890238.1_2124, NC_004567.2_prot_YP_004890618.1_2496, NC_004567.2_prot_YP_004891130.1_2992, NC_004567.2_prot_YP_004890476.1_2362, NC_004567.2_prot_YP_004889483.1_1378, NC_004567.2_prot_YP_004888365.1_272